One subsystem of 1261070.4 (emmamglass/bacterialvaginosis_interactions), a genome-scale metabolic model of Gardnerella vaginalis JCP8481B: 4 reactions and 3 genes.
The model file names no subsystems; reactions are grouped by the subsystem or pathway that their identifiers have in BiGG, VMH, KEGG or MetaCyc, so a group may be only a fragment of its pathway.
Identifiers like gva:HMPREF0424_0288 are KEGG genes, often of other species, which seem to stand in for this genome's matching genes.

1. ATP:riboflavin 5'-phosphotransferase, EC 2.7.1.26
   Riboflavin + ATP <-> ADP + FMN  (cytosol)
   Genes: gva:HMPREF0424_0288 or sbr:SY1_23010

2. ATP:FMN adenylyltransferase, EC 2.7.7.2
   ATP + FMN -> FAD + PPi  (cytosol)
   Genes: gva:HMPREF0424_0288 or sbr:SY1_23010

3. 5-amino-6-(5-phosphoribitylamino)uracil phosphatase, EC 3.1.3.-, 3.1.3.104
   5-Amino-6--5-phosphoribitylaminouracil + H2O -> 4--1-D-Ribitylamino-5-aminouracil + Phosphate  (cytosol)
   Genes: lbw:C3V36_08805

4. FAD nucleotidohydrolase, EC 3.6.1.18, 3.6.1.9
   FAD + H2O -> FMN + AMP + 2 H+  (cytosol)

Subsystem: Riboflavin metabolism